Pathway: Metabolic pathways - Staphylococcus xylosus SMQ-121 (part 4 of 7)
KEGG pathway sxl01100
Organism: Staphylococcus xylosus SMQ-121 (Prokaryotes > Bacteria > Bacilli > Staphylococcus)
The steps and any description are KEGG's general ones. This genome's genes are matched to them by orthology.

Thiamine biosynthesis, prokaryotes, AIR (+ DXP/glycine) => TMP/TPP (module M00895, partly present)
Step 6: New starting compound: Aminoimidazole ribotide <=> 4-Amino-2-methyl-5-(phosphooxymethyl)pyrimidine. Aminoimidazole ribotide + S-Adenosyl-L-methionine <=> 4-Amino-2-methyl-5-(phosphooxymethyl)pyrimidine + 5'-Deoxyadenosine + L-Methionine + Formate + CO (R03472, EC 4.1.99.17). Catalysed by phosphomethylpyrimidine synthase: SXYLSMQ121_2423.
Step 7: 4-Amino-2-methyl-5-(phosphooxymethyl)pyrimidine <=> 4-Amino-5-hydroxymethyl-2-methylpyrimidine diphosphate. Reaction R04509 (SXYLSMQ121_0823), as in step 3 of module M00899.
Step 8: 4-Amino-5-hydroxymethyl-2-methylpyrimidine diphosphate + 2-(2-Carboxy-4-methylthiazol-5-yl)ethyl phosphate <=> Thiamin monophosphate. 4-Amino-5-hydroxymethyl-2-methylpyrimidine diphosphate + 2-(2-Carboxy-4-methylthiazol-5-yl)ethyl phosphate <=> Thiamin monophosphate + Diphosphate + CO2 (R10712, EC 2.5.1.3). Catalysed by thiamine-phosphate pyrophosphorylase: SXYLSMQ121_0825.
Step 9: Thiamin monophosphate <=> Thiamin diphosphate. Reaction R00617. No gene is listed for this step.

Methylcitrate cycle (module M00982, partly present)
Step 1: Oxaloacetate + Propanoyl-CoA <=> 2-Methylcitrate. 2-Methylcitrate + CoA <=> Propanoyl-CoA + Oxaloacetate + H2O (R00931, EC 2.3.3.5). Catalysed by 2-methylcitrate synthase: SXYLSMQ121_1109.
Step 2: 2-Methylcitrate <=> 2-Methyl-trans-aconitate. Reaction R11263. No gene is listed for this step.
Step 3: 2-Methyl-trans-aconitate <=> (Z)-But-2-ene-1,2,3-tricarboxylate (R11264, EC 5.3.3.-). Catalysed by 2-methylaconitate isomerase: SXYLSMQ121_2397.
Step 4: (Z)-But-2-ene-1,2,3-tricarboxylate <=> (2S,3R)-3-Hydroxybutane-1,2,3-tricarboxylate. (2S,3R)-3-Hydroxybutane-1,2,3-tricarboxylate <=> (Z)-But-2-ene-1,2,3-tricarboxylate + H2O (R04425, EC 4.2.1.99). Catalysed by aconitate hydratase A / 2-methylisocitrate dehydratase: SXYLSMQ121_1449.
Step 5: (2S,3R)-3-Hydroxybutane-1,2,3-tricarboxylate <=> Succinate. Reaction R00409. No gene is listed for this step.
Step 6: Succinate <=> Fumarate. Reaction R02164 (SXYLSMQ121_1651, SXYLSMQ121_1650, SXYLSMQ121_1652), as in step 8 of module M00009.
Step 7: Fumarate <=> (S)-Malate. Reaction R01082 (SXYLSMQ121_0977), as in step 9 of module M00009.
Step 8: (S)-Malate <=> Oxaloacetate. Reaction R00342 (SXYLSMQ121_2005), as in step 10 of module M00009. Alternatively: Reaction R00361 (SXYLSMQ121_0175, SXYLSMQ121_0574), as in step 10 of module M00009.

De novo pyrimidine biosynthesis, glutamine (+ PRPP) => UMP (module M00051, partly present)
Step 1: L-Glutamine <=> Carbamoyl phosphate. 2 ATP + L-Glutamine + HCO3- + H2O <=> 2 ADP + Orthophosphate + L-Glutamate + Carbamoyl phosphate (R00575, EC 6.3.5.5). Catalysed by carbamoyl-phosphate synthase large subunit: SXYLSMQ121_1610; carbamoyl-phosphate synthase small subunit: SXYLSMQ121_1611.
Step 2: Carbamoyl phosphate <=> N-Carbamoyl-L-aspartate. Carbamoyl phosphate + L-Aspartate <=> Orthophosphate + N-Carbamoyl-L-aspartate (R01397, EC 2.1.3.2). Catalysed by aspartate carbamoyltransferase catalytic subunit: SXYLSMQ121_1613.
Step 3: N-Carbamoyl-L-aspartate <=> (S)-Dihydroorotate. (S)-Dihydroorotate + H2O <=> N-Carbamoyl-L-aspartate (R01993, EC 3.5.2.3). Catalysed by dihydroorotase: SXYLSMQ121_1612.
Step 4: (S)-Dihydroorotate <=> Orotate. (S)-Dihydroorotate + Fumarate <=> Orotate + Succinate (R01867, EC 1.3.98.1). Catalysed by dihydroorotate dehydrogenase (fumarate): SXYLSMQ121_0306.
Step 5: Orotate + 5-Phospho-alpha-D-ribose 1-diphosphate <=> Orotidine 5'-phosphate. Orotidine 5'-phosphate + Diphosphate <=> Orotate + 5-Phospho-alpha-D-ribose 1-diphosphate (R01870, EC 2.4.2.10). Catalysed by orotate phosphoribosyltransferase: SXYLSMQ121_1608.
Step 6: Orotidine 5'-phosphate <=> UMP. Orotidine 5'-phosphate <=> UMP + CO2 (R00965, EC 4.1.1.23). Catalysed by orotidine-5'-phosphate decarboxylase: SXYLSMQ121_1609.

C5 isoprenoid biosynthesis, mevalonate pathway (module M00095, partly present)
Step 1: Acetyl-CoA <=> Acetoacetyl-CoA. 2 Acetyl-CoA <=> CoA + Acetoacetyl-CoA (R00238, EC 2.3.1.16, 2.3.1.9). Catalysed by acetyl-CoA C-acetyltransferase: SXYLSMQ121_0356, SXYLSMQ121_2124; acetyl-CoA acyltransferase: SXYLSMQ121_2477.
Step 2: Acetoacetyl-CoA + Acetyl-CoA <=> (S)-3-Hydroxy-3-methylglutaryl-CoA. (S)-3-Hydroxy-3-methylglutaryl-CoA + CoA <=> Acetyl-CoA + H2O + Acetoacetyl-CoA (R01978, EC 2.3.3.10). Catalysed by hydroxymethylglutaryl-CoA synthase: SXYLSMQ121_0355.
Step 3: (S)-3-Hydroxy-3-methylglutaryl-CoA <=> (R)-Mevalonate. Reaction R02082. No gene is listed for this step.
Step 4: (R)-Mevalonate <=> (R)-5-Phosphomevalonate. ATP + (R)-Mevalonate <=> ADP + (R)-5-Phosphomevalonate (R02245, EC 2.7.1.36). Catalysed by mevalonate kinase: SXYLSMQ121_2105.
Step 5: (R)-5-Phosphomevalonate <=> (R)-5-Diphosphomevalonate. ATP + (R)-5-Phosphomevalonate <=> ADP + (R)-5-Diphosphomevalonate (R03245, EC 2.7.4.2). Catalysed by phosphomevalonate kinase: SXYLSMQ121_2103.
Step 6: (R)-5-Diphosphomevalonate <=> Isopentenyl diphosphate. ATP + (R)-5-Diphosphomevalonate <=> ADP + Orthophosphate + Isopentenyl diphosphate + CO2 (R01121, EC 4.1.1.33). Catalysed by diphosphomevalonate decarboxylase: SXYLSMQ121_2104.
Step 7: Isopentenyl diphosphate <=> Dimethylallyl diphosphate (R01123, EC 5.3.3.2). Catalysed by isopentenyl-diphosphate Delta-isomerase: SXYLSMQ121_0591.

Semi-phosphorylative Entner-Doudoroff pathway, gluconate => glycerate-3P (module M00308, partly present)
Step 1: D-Gluconic acid <=> 2-Dehydro-3-deoxy-D-gluconate. Reaction R01538. No gene is listed for this step.
Step 2: 2-Dehydro-3-deoxy-D-gluconate <=> 2-Dehydro-3-deoxy-6-phospho-D-gluconate. ATP + 2-Dehydro-3-deoxy-D-gluconate <=> ADP + 2-Dehydro-3-deoxy-6-phospho-D-gluconate (R01541, EC 2.7.1.45). Catalysed by 2-dehydro-3-deoxygluconokinase: SXYLSMQ121_2189.
Step 3: 2-Dehydro-3-deoxy-6-phospho-D-gluconate <=> D-Glyceraldehyde 3-phosphate + Pyruvate (R05605, EC 4.1.2.14). Catalysed by 2-dehydro-3-deoxyphosphogluconate aldolase / (4S)-4-hydroxy-2-oxoglutarate aldolase: SXYLSMQ121_0446, SXYLSMQ121_2190.
Step 4: D-Glyceraldehyde 3-phosphate <=> 3-Phospho-D-glyceroyl phosphate. Reaction R01061 (SXYLSMQ121_1919, SXYLSMQ121_1117), as in step 6 of module M00001. Alternatively: Reaction R01063 (SXYLSMQ121_1117), as in step 6 of module M00001.
Step 5: 3-Phospho-D-glyceroyl phosphate <=> 3-Phospho-D-glycerate. Reaction R01512 (SXYLSMQ121_1918), as in step 7 of module M00001.

Cysteine biosynthesis, methionine => cysteine (module M00609, partly present)
Step 1: L-Methionine <=> S-Adenosyl-L-methionine. Orthophosphate + Diphosphate + S-Adenosyl-L-methionine <=> ATP + L-Methionine + H2O (R00177, EC 2.5.1.6). Catalysed by S-adenosylmethionine synthetase: SXYLSMQ121_1020.
Step 2: S-Adenosyl-L-methionine <=> S-Adenosyl-L-homocysteine. Reaction R10404. No gene is listed for this step.
Step 3: S-Adenosyl-L-homocysteine <=> S-Ribosyl-L-homocysteine. S-Adenosyl-L-homocysteine + H2O <=> S-Ribosyl-L-homocysteine + Adenine (R00194, EC 3.2.2.9). Catalysed by adenosylhomocysteine nucleosidase: SXYLSMQ121_1195.
Step 4: S-Ribosyl-L-homocysteine <=> L-Homocysteine. S-Ribosyl-L-homocysteine <=> (S)-4,5-Dihydroxypentane-2,3-dione + L-Homocysteine (R01291, EC 4.4.1.21). Catalysed by S-ribosylhomocysteine lyase: SXYLSMQ121_0785.
Step 5: L-Homocysteine <=> L-Cystathionine. O-Acetyl-L-serine + L-Homocysteine <=> L-Cystathionine + Acetate (R10305, EC 2.5.1.134). Catalysed by cystathionine beta-synthase (O-acetyl-L-serine): SXYLSMQ121_0280.
Step 6: L-Cystathionine <=> L-Cysteine. L-Cystathionine + H2O <=> L-Cysteine + Ammonia + 2-Oxobutanoate (R01001, EC 4.4.1.1). Catalysed by cystathionine gamma-lyase / homocysteine desulfhydrase: SXYLSMQ121_0281.

Pyrimidine deoxyribonucleotide biosynthesis, UDP => dTTP (module M00938, partly present)
Step 1: UDP <=> dUDP. Reaction R02018 (SXYLSMQ121_1967, SXYLSMQ121_1966), as in step 7 of module M00053.
Step 2: dUDP <=> dUTP. Reaction R02331 (SXYLSMQ121_1317), as in step 8 of module M00053.
Step 3: dUTP <=> dUMP. Reaction R02100. No gene is listed for this step.
Step 4: dUMP <=> dTMP. dUMP + 5,10-Methylenetetrahydrofolate <=> Dihydrofolate + dTMP (R02101, EC 2.1.1.45). Catalysed by thymidylate synthase: SXYLSMQ121_1350.
Step 5: dTMP <=> dTDP. ATP + dTMP <=> ADP + dTDP (R02094, EC 2.7.4.9). Catalysed by dTMP kinase: SXYLSMQ121_2283.
Step 6: dTDP <=> dTTP. ATP + dTDP <=> ADP + dTTP (R02093, EC 2.7.4.6). Catalysed by nucleoside-diphosphate kinase: SXYLSMQ121_1317.

Ornithine biosynthesis, glutamate => ornithine (module M00028, partly present)
Step 1: L-Glutamate <=> N-Acetyl-L-glutamate. Acetyl-CoA + L-Glutamate <=> CoA + N-Acetyl-L-glutamate (R00259, EC 2.3.1.1). Catalysed by glutamate N-acetyltransferase / amino-acid N-acetyltransferase: SXYLSMQ121_0240.
Step 2: N-Acetyl-L-glutamate <=> N-Acetyl-L-glutamate 5-phosphate. ATP + N-Acetyl-L-glutamate <=> ADP + N-Acetyl-L-glutamate 5-phosphate (R02649, EC 2.7.2.8). Catalysed by acetylglutamate kinase: SXYLSMQ121_0241.
Step 3: N-Acetyl-L-glutamate 5-phosphate <=> N-Acetyl-L-glutamate 5-semialdehyde. N-Acetyl-L-glutamate 5-semialdehyde + Orthophosphate + NADP+ <=> N-Acetyl-L-glutamate 5-phosphate + NADPH + H+ (R03443, EC 1.2.1.38). Catalysed by N-acetyl-gamma-glutamyl-phosphate reductase: SXYLSMQ121_0239.
Step 4: N-Acetyl-L-glutamate 5-semialdehyde <=> N-Acetylornithine. Reaction R02283. No gene is listed for this step.
Step 5: N-Acetylornithine <=> L-Ornithine. N-Acetylornithine + L-Glutamate <=> L-Ornithine + N-Acetyl-L-glutamate (R02282, EC 2.3.1.35). Catalysed by glutamate N-acetyltransferase / amino-acid N-acetyltransferase: SXYLSMQ121_0240.

Glucuronate degradation, glucuronate => pyruvate + glyceraldehyde-3P (module M00061, partly present)
Step 1: D-Glucuronate <=> D-Fructuronate (R01482, EC 5.3.1.12). Catalysed by glucuronate isomerase: SXYLSMQ121_0448, SXYLSMQ121_2185.
Step 2: D-Fructuronate <=> D-Mannonate. Reaction R02454. No gene is listed for this step.
Step 3: D-Mannonate <=> 2-Dehydro-3-deoxy-D-gluconate. D-Mannonate <=> 2-Dehydro-3-deoxy-D-gluconate + H2O (R05606, EC 4.2.1.8). Catalysed by mannonate dehydratase: SXYLSMQ121_0449, SXYLSMQ121_2184.
Step 4: 2-Dehydro-3-deoxy-D-gluconate <=> 2-Dehydro-3-deoxy-6-phospho-D-gluconate. Reaction R01541 (SXYLSMQ121_2189), as in step 2 of module M00308.
Step 5: 2-Dehydro-3-deoxy-6-phospho-D-gluconate <=> Pyruvate + D-Glyceraldehyde 3-phosphate. Reaction R05605 (SXYLSMQ121_0446, SXYLSMQ121_2190), as in step 3 of module M00308.

Phenylalanine biosynthesis, chorismate => phenylpyruvate => phenylalanine (module M00024, partly present)
Step 1: Chorismate <=> Prephenate (R01715, EC 5.4.99.5). Catalysed by chorismate mutase: SXYLSMQ121_1153; 3-deoxy-7-phosphoheptulonate synthase / chorismate mutase: SXYLSMQ121_1065.
Step 2: Prephenate <=> Phenylpyruvate. Prephenate <=> Phenylpyruvate + H2O + CO2 (R01373, EC 4.2.1.51). Catalysed by prephenate dehydratase: SXYLSMQ121_0913.
Step 3: Phenylpyruvate <=> L-Phenylalanine. L-Phenylalanine + 2-Oxoglutarate <=> Phenylpyruvate + L-Glutamate (R00694, EC 2.6.1.9). Catalysed by histidinol-phosphate aminotransferase: SXYLSMQ121_0462, SXYLSMQ121_1975.

Tyrosine biosynthesis, chorismate => HPP => tyrosine (module M00025, partly present)
Step 1: Chorismate <=> Prephenate. Reaction R01715 (SXYLSMQ121_1153, SXYLSMQ121_1065), as in step 1 of module M00024.
Step 2: Prephenate <=> 3-(4-Hydroxyphenyl)pyruvate. Prephenate + NAD+ <=> 3-(4-Hydroxyphenyl)pyruvate + CO2 + NADH + H+ (R01728, EC 1.3.1.12). Catalysed by prephenate dehydrogenase: SXYLSMQ121_1427.
Step 3: 3-(4-Hydroxyphenyl)pyruvate <=> L-Tyrosine. L-Tyrosine + 2-Oxoglutarate <=> 3-(4-Hydroxyphenyl)pyruvate + L-Glutamate (R00734, EC 2.6.1.9). Catalysed by histidinol-phosphate aminotransferase: SXYLSMQ121_0462, SXYLSMQ121_1975.

GABA (gamma-Aminobutyrate) shunt (module M00027, partly present)
Step 1: L-Glutamate <=> 4-Aminobutanoate. Reaction R00261. No gene is listed for this step.
Step 2: 4-Aminobutanoate <=> Succinate semialdehyde. 4-Aminobutanoate + 2-Oxoglutarate <=> Succinate semialdehyde + L-Glutamate (R01648, EC 2.6.1.19). Catalysed by 4-aminobutyrate aminotransferase: SXYLSMQ121_0381; 4-aminobutyrate aminotransferase / (S)-3-amino-2-methylpropionate transaminase / 5-aminovalerate transaminase: SXYLSMQ121_0217.
Step 3: Succinate semialdehyde <=> Succinate. Succinate semialdehyde + NAD+ + H2O <=> Succinate + NADH + H+ (R00713, EC 1.2.1.16). Catalysed by succinate-semialdehyde dehydrogenase / glutarate-semialdehyde dehydrogenase: SXYLSMQ121_0116, SXYLSMQ121_0218. Alternatively: Succinate semialdehyde + NADP+ + H2O <=> Succinate + NADPH + H+ (R00714, EC 1.2.1.16, 1.2.1.79). Catalysed by succinate-semialdehyde dehydrogenase / glutarate-semialdehyde dehydrogenase: SXYLSMQ121_0116, SXYLSMQ121_0218.

Isoleucine biosynthesis, pyruvate => 2-oxobutanoate (module M00535, partly present)
Step 1: Pyruvate <=> (R)-2-Methylmalate. Reaction R07399. No gene is listed for this step.
Step 2: (R)-2-Methylmalate <=> 2-Methylmaleate. (R)-2-Methylmalate <=> 2-Methylmaleate + H2O (R03896, EC 4.2.1.35). Catalysed by 3-isopropylmalate/(R)-2-methylmalate dehydratase large subunit: SXYLSMQ121_0847; 3-isopropylmalate/(R)-2-methylmalate dehydratase small subunit: SXYLSMQ121_0846.
Step 3: 2-Methylmaleate <=> D-erythro-3-Methylmalate. 2-Methylmaleate + H2O <=> D-erythro-3-Methylmalate (R03898, EC 4.2.1.35). Catalysed by 3-isopropylmalate/(R)-2-methylmalate dehydratase large subunit: SXYLSMQ121_0847; 3-isopropylmalate/(R)-2-methylmalate dehydratase small subunit: SXYLSMQ121_0846.
Step 4: D-erythro-3-Methylmalate <=> 2-Oxobutanoate. 2-Oxobutanoate + CO2 + NADH + H+ <=> D-erythro-3-Methylmalate + NAD+ (R00994, EC 1.1.1.85). Catalysed by 3-isopropylmalate dehydrogenase: SXYLSMQ121_0848.

Assimilatory nitrate reduction, nitrate => ammonia (module M00531, partly present)
Step 1: Nitrate <=> Nitrite. Nitrite + Acceptor + H2O <=> Nitrate + Reduced acceptor (R00798, EC 1.7.99.-). Catalysed by nitrate reductase / nitrite oxidoreductase, alpha subunit: SXYLSMQ121_0534; nitrate reductase / nitrite oxidoreductase, beta subunit: SXYLSMQ121_0535; nitrate reductase gamma subunit: SXYLSMQ121_0537.
Step 2: Nitrite <=> Ammonia. Ammonia + 3 NAD+ + 2 H2O <=> Nitrite + 3 NADH + 3 H+ (R00787, EC 1.7.1.4). Catalysed by nitrite reductase [NAD(P)H] small subunit: SXYLSMQ121_0531; nitrite reductase [NAD(P)H] large subunit: SXYLSMQ121_0530. Alternatively: Ammonia + 3 NADP+ + 2 H2O <=> Nitrite + 3 NADPH + 3 H+ (R00789, EC 1.7.1.4). Catalysed by nitrite reductase [NAD(P)H] small subunit: SXYLSMQ121_0531; nitrite reductase [NAD(P)H] large subunit: SXYLSMQ121_0530.

Acylglycerol degradation (module M00098, partly present)
Step 1: Triacylglycerol <=> 1,2-Diacyl-sn-glycerol. Triacylglycerol + H2O <=> 1,2-Diacyl-sn-glycerol + Fatty acid (R02250, EC 3.1.1.3). Catalysed by triacylglycerol lipase: SXYLSMQ121_0533, SXYLSMQ121_2306.
Step 2: 1,2-Diacyl-sn-glycerol <=> 1-Acylglycerol. 1,2-Diacyl-sn-glycerol + H2O <=> 1-Acylglycerol + Fatty acid (R02687, EC 3.1.1.3). Catalysed by triacylglycerol lipase: SXYLSMQ121_0533, SXYLSMQ121_2306.
Step 3: 1-Acylglycerol <=> Glycerol. Reaction R01351. No gene is listed for this step.

Further reactions
(S)-3-Hydroxyhexadecanoyl-CoA <=> 3-Oxopalmitoyl-CoA. (S)-3-Hydroxyhexadecanoyl-CoA + NAD+ <=> 3-Oxopalmitoyl-CoA + NADH + H+ (R04737, EC 1.1.1.35). Catalysed by 3-hydroxyacyl-CoA dehydrogenase: SXYLSMQ121_2478.
3-Oxopalmitoyl-CoA <=> Tetradecanoyl-CoA + Acetyl-CoA. Tetradecanoyl-CoA + Acetyl-CoA <=> CoA + 3-Oxopalmitoyl-CoA (R03991, EC 2.3.1.16). Catalysed by acetyl-CoA acyltransferase: SXYLSMQ121_2477.
(S)-3-Hydroxytetradecanoyl-CoA <=> 3-Oxotetradecanoyl-CoA. (S)-3-Hydroxytetradecanoyl-CoA + NAD+ <=> 3-Oxotetradecanoyl-CoA + NADH (R04739, EC 1.1.1.35). Catalysed by 3-hydroxyacyl-CoA dehydrogenase: SXYLSMQ121_2478.
3-Oxotetradecanoyl-CoA <=> Lauroyl-CoA + Acetyl-CoA. Lauroyl-CoA + Acetyl-CoA <=> CoA + 3-Oxotetradecanoyl-CoA (R03858, EC 2.3.1.16). Catalysed by acetyl-CoA acyltransferase: SXYLSMQ121_2477.
(S)-3-Hydroxydodecanoyl-CoA <=> 3-Oxododecanoyl-CoA. (S)-3-Hydroxydodecanoyl-CoA + NAD+ <=> 3-Oxododecanoyl-CoA + NADH + H+ (R04741, EC 1.1.1.35). Catalysed by 3-hydroxyacyl-CoA dehydrogenase: SXYLSMQ121_2478.
3-Oxododecanoyl-CoA <=> Decanoyl-CoA + Acetyl-CoA. Decanoyl-CoA + Acetyl-CoA <=> CoA + 3-Oxododecanoyl-CoA (R04742, EC 2.3.1.16). Catalysed by acetyl-CoA acyltransferase: SXYLSMQ121_2477.
(S)-Hydroxydecanoyl-CoA <=> 3-Oxodecanoyl-CoA. (S)-Hydroxydecanoyl-CoA + NAD+ <=> 3-Oxodecanoyl-CoA + NADH + H+ (R04743, EC 1.1.1.35). Catalysed by 3-hydroxyacyl-CoA dehydrogenase: SXYLSMQ121_2478.
3-Oxodecanoyl-CoA <=> Octanoyl-CoA + Acetyl-CoA. Octanoyl-CoA + Acetyl-CoA <=> CoA + 3-Oxodecanoyl-CoA (R03778, EC 2.3.1.16). Catalysed by acetyl-CoA acyltransferase: SXYLSMQ121_2477.
(S)-3-Hydroxyoctanoyl-CoA <=> 3-Oxooctanoyl-CoA. (S)-3-Hydroxyoctanoyl-CoA + NAD+ <=> 3-Oxooctanoyl-CoA + NADH + H+ (R04745, EC 1.1.1.35). Catalysed by 3-hydroxyacyl-CoA dehydrogenase: SXYLSMQ121_2478.
3-Oxooctanoyl-CoA <=> Hexanoyl-CoA + Acetyl-CoA. Hexanoyl-CoA + Acetyl-CoA <=> CoA + 3-Oxooctanoyl-CoA (R04747, EC 2.3.1.16). Catalysed by acetyl-CoA acyltransferase: SXYLSMQ121_2477.
(S)-Hydroxyhexanoyl-CoA <=> 3-Oxohexanoyl-CoA. (S)-Hydroxyhexanoyl-CoA + NAD+ <=> 3-Oxohexanoyl-CoA + NADH + H+ (R04748, EC 1.1.1.35). Catalysed by 3-hydroxyacyl-CoA dehydrogenase: SXYLSMQ121_2478.
3-Oxohexanoyl-CoA <=> Butanoyl-CoA + Acetyl-CoA. Acetyl-CoA + Butanoyl-CoA <=> CoA + 3-Oxohexanoyl-CoA (R01177, EC 2.3.1.16, 2.3.1.9). Catalysed by acetyl-CoA C-acetyltransferase: SXYLSMQ121_0356, SXYLSMQ121_2124; acetyl-CoA acyltransferase: SXYLSMQ121_2477.
(S)-3-Hydroxybutanoyl-CoA <=> Acetoacetyl-CoA. (S)-3-Hydroxybutanoyl-CoA + NAD+ <=> Acetoacetyl-CoA + NADH + H+ (R01975, EC 1.1.1.35). Catalysed by 3-hydroxyacyl-CoA dehydrogenase: SXYLSMQ121_2478.
Propenoyl-CoA <=> Propanoyl-CoA. Propanoyl-CoA + NADP+ <=> Propenoyl-CoA + NADPH + H+ (R00919, EC 1.3.1.-). Catalysed by acrylyl-CoA reductase (NADPH): SXYLSMQ121_0567.
Presqualene diphosphate <=> Squalene. Presqualene diphosphate + NADPH + H+ <=> Diphosphate + Squalene + NADP+ (R02872, EC 2.5.1.21). Catalysed by farnesyl-diphosphate farnesyltransferase: SXYLSMQ121_1141.
Catechol <=> 2-Hydroxymuconate semialdehyde. Catechol + Oxygen <=> 2-Hydroxymuconate semialdehyde (R00816, EC 1.13.11.2). Catalysed by catechol 2,3-dioxygenase: SXYLSMQ121_0405, SXYLSMQ121_1618.
2-Hydroxymuconate <=> gamma-Oxalocrotonate (R03966, EC 5.3.2.6). Catalysed by 4-oxalocrotonate tautomerase: SXYLSMQ121_1429.
4-Methylcatechol <=> 2-Hydroxy-5-methyl-cis,cis-muconic semialdehyde. 4-Methylcatechol + Oxygen <=> 2-Hydroxy-5-methyl-cis,cis-muconic semialdehyde (R05295, EC 1.13.11.2). Catalysed by catechol 2,3-dioxygenase: SXYLSMQ121_0405, SXYLSMQ121_1618.
2-Hydroxy-5-methyl-cis,cis-muconate <=> 2-Oxo-5-methyl-cis-muconate (R05389, EC 5.3.2.6). Catalysed by 4-oxalocrotonate tautomerase: SXYLSMQ121_1429.
3-Oxo-OPC8-CoA <=> OPC6-CoA. OPC6-CoA + Acetyl-CoA <=> CoA + 3-Oxo-OPC8-CoA (R07891, EC 2.3.1.16). Catalysed by acetyl-CoA acyltransferase: SXYLSMQ121_2477.
3-Oxo-OPC6-CoA <=> OPC4-CoA. OPC4-CoA + Acetyl-CoA <=> CoA + 3-Oxo-OPC6-CoA (R07895, EC 2.3.1.16). Catalysed by acetyl-CoA acyltransferase: SXYLSMQ121_2477.
3-Oxo-OPC4-CoA <=> (+)-7-Isojasmonic acid CoA. (+)-7-Isojasmonic acid CoA + Acetyl-CoA <=> CoA + 3-Oxo-OPC4-CoA (R07899, EC 2.3.1.16). Catalysed by acetyl-CoA acyltransferase: SXYLSMQ121_2477.
2-Oxoglutarate <=> L-Glutamate. L-Glutamate + NADP+ + H2O <=> 2-Oxoglutarate + Ammonia + NADPH + H+ (R00248, EC 1.4.1.13). Catalysed by glutamate synthase (NADPH) large chain: SXYLSMQ121_2295; glutamate synthase (NADPH) small chain: SXYLSMQ121_2294.
D-Erythrose 4-phosphate + Glycerone phosphate <=> Sedoheptulose 1,7-bisphosphate. Sedoheptulose 1,7-bisphosphate <=> Glycerone phosphate + D-Erythrose 4-phosphate (R01829, EC 4.1.2.13). Catalysed by fructose-bisphosphate aldolase, class I: SXYLSMQ121_0221; fructose-bisphosphate aldolase, class II: SXYLSMQ121_0793.
5'-Methylthioadenosine <=> 5-Methylthio-D-ribose. 5'-Methylthioadenosine + H2O <=> Adenine + 5-Methylthio-D-ribose (R01401, EC 3.2.2.9). Catalysed by adenosylhomocysteine nucleosidase: SXYLSMQ121_1195.
5'-Methylthioadenosine <=> S-Methyl-5-thio-D-ribose 1-phosphate. 5'-Methylthioadenosine + Orthophosphate <=> Adenine + S-Methyl-5-thio-D-ribose 1-phosphate (R01402, EC 2.4.2.28). Catalysed by purine-nucleoside/S-methyl-5'-thioadenosine phosphorylase / adenosine deaminase: SXYLSMQ121_1625.
Sirohydrochlorin <=> Cobalt-sirohydrochlorin. Sirohydrochlorin + Cobalt ion <=> Cobalt-sirohydrochlorin + 2 H+ (R05807, EC 4.99.1.3). Catalysed by sirohydrochlorin cobaltochelatase: SXYLSMQ121_0528.
CTP + D-Ribitol 5-phosphate <=> CDP-ribitol. CTP + D-Ribitol 5-phosphate <=> Diphosphate + CDP-ribitol (R02921, EC 2.7.7.40). Catalysed by D-ribitol-5-phosphate cytidylyltransferase: SXYLSMQ121_0382.
5-Aminopentanoate <=> 5-Oxopentanoate. 5-Aminopentanoate + 2-Oxoglutarate <=> 5-Oxopentanoate + L-Glutamate (R02274, EC 2.6.1.48). Catalysed by 4-aminobutyrate aminotransferase / (S)-3-amino-2-methylpropionate transaminase / 5-aminovalerate transaminase: SXYLSMQ121_0217.
5-Oxopentanoate <=> Glutarate. 5-Oxopentanoate + NAD+ + H2O <=> Glutarate + NADH + H+ (R02401, EC 1.2.1.20). Catalysed by succinate-semialdehyde dehydrogenase / glutarate-semialdehyde dehydrogenase: SXYLSMQ121_0116, SXYLSMQ121_0218.
Glutaryl-CoA <=> Crotonoyl-CoA. Glutaryl-CoA + Electron-transferring flavoprotein <=> Crotonoyl-CoA + Reduced electron-transferring flavoprotein + CO2 (R02488, EC 1.3.8.6). Catalysed by glutaryl-CoA dehydrogenase: SXYLSMQ121_2479.
Hydroxypyruvate <=> D-Glycerate. D-Glycerate + NAD+ <=> Hydroxypyruvate + NADH + H+ (R01388, EC 1.1.1.26). Catalysed by glyoxylate reductase: SXYLSMQ121_1845.
D-Glycerate <=> 2-Phospho-D-glycerate. D-Glycerate + ATP <=> 2-Phospho-D-glycerate + ADP (R08572, EC 2.7.1.165). Catalysed by glycerate 2-kinase: SXYLSMQ121_0205, SXYLSMQ121_1956.
2-Phosphoglycolate <=> Glycolate. 2-Phosphoglycolate + H2O <=> Glycolate + Orthophosphate (R01334, EC 3.1.3.18). Catalysed by phosphoglycolate phosphatase: SXYLSMQ121_2150.
Uridine <=> alpha-D-Ribose 1-phosphate. Uridine + Orthophosphate <=> Uracil + alpha-D-Ribose 1-phosphate (R01876, EC 2.4.2.2). Catalysed by pyrimidine-nucleoside phosphorylase: SXYLSMQ121_0782.
Guanosine <=> alpha-D-Ribose 1-phosphate. Guanosine + Orthophosphate <=> Guanine + alpha-D-Ribose 1-phosphate (R02147, EC 2.4.2.1). Catalysed by purine-nucleoside phosphorylase: SXYLSMQ121_0780; purine-nucleoside/S-methyl-5'-thioadenosine phosphorylase / adenosine deaminase: SXYLSMQ121_1625.
2-Methoxy-6-all-trans-polyprenyl-1,4-benzoquinol <=> 5-Methoxy-2-methyl-3-(all-trans-polyprenyl)benzene-1,4-diol. S-Adenosyl-L-methionine + 2-Methoxy-6-all-trans-polyprenyl-1,4-benzoquinol <=> S-Adenosyl-L-homocysteine + 5-Methoxy-2-methyl-3-(all-trans-polyprenyl)benzene-1,4-diol (R09737, EC 2.1.1.201). Catalysed by demethylmenaquinone methyltransferase / 2-methoxy-6-polyprenyl-1,4-benzoquinol methylase: SXYLSMQ121_1315.
beta-D-Glucuronoside <=> D-Glucuronate. H2O + beta-D-Glucuronoside <=> D-Glucuronate + Alcohol (R01478, EC 3.2.1.31). Catalysed by beta-glucuronidase: SXYLSMQ121_0441.
D-Xylulose <=> D-Xylulose 5-phosphate. ATP + D-Xylulose <=> ADP + D-Xylulose 5-phosphate (R01639, EC 2.7.1.17). Catalysed by xylulokinase: SXYLSMQ121_0141, SXYLSMQ121_0149.
N-Succinyl-LL-2,6-diaminoheptanedioate <=> LL-2,6-Diaminoheptanedioate. N-Succinyl-LL-2,6-diaminoheptanedioate + H2O <=> Succinate + LL-2,6-Diaminoheptanedioate (R02734, EC 3.5.1.18). Catalysed by succinyl-diaminopimelate desuccinylase: SXYLSMQ121_0117, SXYLSMQ121_0242, SXYLSMQ121_0374, SXYLSMQ121_0392, SXYLSMQ121_1051.
(GlcA)2 (GlcNAc)1 (S)1 <=> (GlcA)1 (GlcNAc)1 (S)1. G13040 + H2O <=> G09660 + D-Glucuronate (R07818, EC 3.2.1.31). Catalysed by beta-glucuronidase: SXYLSMQ121_0441.
3-Oxoadipyl-CoA <=> Succinyl-CoA. Succinyl-CoA + Acetyl-CoA <=> CoA + 3-Oxoadipyl-CoA (R00829, EC 2.3.1.16). Catalysed by acetyl-CoA acyltransferase: SXYLSMQ121_2477.
Nicotinate D-ribonucleotide <=> Deamino-NAD+. ATP + Nicotinate D-ribonucleotide <=> Diphosphate + Deamino-NAD+ (R03005, EC 2.7.7.18). Catalysed by nicotinate-nucleotide adenylyltransferase: SXYLSMQ121_1200.
Deamino-NAD+ <=> NAD+. ATP + Deamino-NAD+ + Ammonia <=> AMP + Diphosphate + NAD+ (R00189, EC 6.3.1.5). Catalysed by NAD+ synthase: SXYLSMQ121_0916.
L-Leucine <=> 4-Methyl-2-oxopentanoate. L-Leucine + 2-Oxoglutarate <=> 4-Methyl-2-oxopentanoate + L-Glutamate (R01090, EC 2.6.1.42). Catalysed by branched-chain amino acid aminotransferase: SXYLSMQ121_2153.
4-Methyl-2-oxopentanoate + Thiamin diphosphate <=> 3-Methyl-1-hydroxybutyl-ThPP + CO2 (R07601, EC 1.2.4.4). Catalysed by 2-oxoisovalerate dehydrogenase E1 component subunit alpha: SXYLSMQ121_1275; 2-oxoisovalerate dehydrogenase E1 component subunit beta: SXYLSMQ121_1276.
3-Methyl-1-hydroxybutyl-ThPP + Enzyme N6-(lipoyl)lysine <=> [Dihydrolipoyllysine-residue (2-methylpropanoyl)transferase] S-(3-methylbutanoyl)dihydrolipoyllysine + Thiamin diphosphate (R07602, EC 1.2.4.4). Catalysed by 2-oxoisovalerate dehydrogenase E1 component subunit alpha: SXYLSMQ121_1275; 2-oxoisovalerate dehydrogenase E1 component subunit beta: SXYLSMQ121_1276.
[Dihydrolipoyllysine-residue (2-methylpropanoyl)transferase] S-(3-methylbutanoyl)dihydrolipoyllysine <=> 3-Methylbutanoyl-CoA + Enzyme N6-(dihydrolipoyl)lysine. 3-Methylbutanoyl-CoA + Enzyme N6-(dihydrolipoyl)lysine <=> CoA + [Dihydrolipoyllysine-residue (2-methylpropanoyl)transferase] S-(3-methylbutanoyl)dihydrolipoyllysine (R04097, EC 2.3.1.168). Catalysed by 2-oxoisovalerate dehydrogenase E2 component (dihydrolipoyl transacylase): SXYLSMQ121_1277.
D-Fructose 6-phosphate <=> D-Mannose 6-phosphate. D-Mannose 6-phosphate <=> D-Fructose 6-phosphate (R00772, EC 5.3.1.8). Catalysed by mannose-6-phosphate isomerase: SXYLSMQ121_0275, SXYLSMQ121_0773.
4-(Cytidine 5'-diphospho)-2-C-methyl-D-erythritol <=> 2-Phospho-4-(cytidine 5'-diphospho)-2-C-methyl-D-erythritol. 4-(Cytidine 5'-diphospho)-2-C-methyl-D-erythritol + ATP <=> 2-Phospho-4-(cytidine 5'-diphospho)-2-C-methyl-D-erythritol + ADP (R05634, EC 2.7.1.148). Catalysed by 4-diphosphocytidyl-2-C-methyl-D-erythritol kinase: SXYLSMQ121_2270.
Anthraniloyl-CoA <=> 2-Methylquinolin-4-ol. Anthraniloyl-CoA + 2 Malonyl-CoA <=> 2-Methylquinolin-4-ol + 3 CO2 + 3 CoA (R12049, EC 2.3.1.-). Catalysed by acyl carrier protein: SXYLSMQ121_1575.
Indoleglycerol phosphate <=> Indole. Indoleglycerol phosphate <=> Indole + D-Glyceraldehyde 3-phosphate (R02340, EC 4.2.1.20). Catalysed by tryptophan synthase alpha chain: SXYLSMQ121_1411; tryptophan synthase beta chain: SXYLSMQ121_1412.
Acetate <=> Acetyl-CoA. ATP + Acetate + CoA <=> AMP + Diphosphate + Acetyl-CoA (R00235, EC 6.2.1.1). Catalysed by acetyl-CoA synthetase: SXYLSMQ121_1069, SXYLSMQ121_2442.
5,10-Methylenetetrahydrofolate <=> 5-Methyltetrahydrofolate. 5-Methyltetrahydrofolate + NAD+ <=> 5,10-Methylenetetrahydrofolate + NADH + H+ (R07168, EC 1.5.1.54). Catalysed by methionine synthase / methylenetetrahydrofolate reductase (NADH): SXYLSMQ121_2469.
Adenosine <=> Inosine. Adenosine + H2O <=> Inosine + Ammonia (R01560, EC 3.5.4.4). Catalysed by adenosine deaminase: SXYLSMQ121_2454; purine-nucleoside/S-methyl-5'-thioadenosine phosphorylase / adenosine deaminase: SXYLSMQ121_1625.
Inosine <=> Hypoxanthine. Inosine + Orthophosphate <=> Hypoxanthine + alpha-D-Ribose 1-phosphate (R01863, EC 2.4.2.1). Catalysed by purine-nucleoside phosphorylase: SXYLSMQ121_0780; purine-nucleoside/S-methyl-5'-thioadenosine phosphorylase / adenosine deaminase: SXYLSMQ121_1625.
Thiamin monophosphate <=> Thiamine. Thiamin monophosphate + H2O <=> Thiamine + Orthophosphate (R02135, EC 3.1.3.1, 3.1.3.100). Catalysed by alkaline phosphatase: SXYLSMQ121_0625; ribosome biogenesis GTPase / thiamine phosphate phosphatase: SXYLSMQ121_1590.
Thiamine <=> Thiamin diphosphate. ATP + Thiamine <=> AMP + Thiamin diphosphate (R00619, EC 2.7.6.2). Catalysed by thiamine pyrophosphokinase: SXYLSMQ121_1588.
2-trans,6-trans-Farnesal <=> Farnesoic acid. 2-trans,6-trans-Farnesal + NAD+ + H2O <=> Farnesoic acid + NADH + H+ (R08146, EC 1.2.1.3). Catalysed by aldehyde dehydrogenase (NAD+): SXYLSMQ121_0796, SXYLSMQ121_2440.
Dethiobiotin <=> Biotin. Dethiobiotin + Sulfur donor + 2 S-Adenosyl-L-methionine + 2 e- + 2 H+ <=> Biotin + 2 L-Methionine + 2 5'-Deoxyadenosine (R01078, EC 2.8.1.6). Catalysed by biotin synthase: SXYLSMQ121_2435.
(S)-Allantoin <=> Allantoate. (S)-Allantoin + H2O <=> Allantoate (R02425, EC 3.5.2.5). Catalysed by allantoinase: SXYLSMQ121_2342.
L-Threonine <=> 2-Oxobutanoate. L-Threonine <=> 2-Oxobutanoate + Ammonia (R00996, EC 4.3.1.19). Catalysed by threonine dehydratase: SXYLSMQ121_0845.
7,8-Dihydroneopterin 3'-triphosphate <=> 6-Pyruvoyltetrahydropterin. 7,8-Dihydroneopterin 3'-triphosphate <=> 6-Pyruvoyltetrahydropterin + Triphosphate (R04286, EC 4.2.3.12). Catalysed by 6-pyruvoyltetrahydropterin/6-carboxytetrahydropterin synthase: SXYLSMQ121_0317, SXYLSMQ121_1988.
Ammonia <=> L-Glutamine. ATP + L-Glutamate + Ammonia <=> ADP + Orthophosphate + L-Glutamine (R00253, EC 6.3.1.2). Catalysed by glutamine synthetase: SXYLSMQ121_0115, SXYLSMQ121_1492.
(2R)-3-Sulfolactate <=> 3-Sulfopyruvate. (2R)-3-Sulfolactate + NAD+ <=> 3-Sulfopyruvate + NADH + H+ (R07136, EC 1.1.1.37). Catalysed by malate dehydrogenase: SXYLSMQ121_2005.
